One subsystem of Gut microbiome atlas model msp_0340, a genome-scale metabolic model of [Clostridium] leptum (metagenomic species pangenome msp_0340): 16 reactions.
The model file names no subsystems; reactions are grouped by the subsystem or pathway that their identifiers have in BiGG, VMH, KEGG or MetaCyc, so a group may be only a fragment of its pathway.

1. 2-Oxoglutaramate amidohydrolase, EC 3.5.1.3
   H2O + 2-Oxoglutaramate -> NH3 + 2-Oxoglutarate  (cytosol)

2. L-Glutamate:NADP+ oxidoreductase (transaminating), EC 1.4.1.13
   NADPH + 2-Oxoglutarate + L-Glutamine + H+ -> NADP + 2 L-Glutamate  (cytosol)

3. L-Glutamate:ammonia ligase (ADP-forming), EC 6.3.1.2
   ATP + NH3 + L-Glutamate -> ADP + Phosphate + L-Glutamine + H+  (cytosol)

4. L-Glutamine amidohydrolase, EC 3.5.1.2, 3.5.1.38, 6.3.5.5
   H2O + L-Glutamine -> NH3 + L-Glutamate  (cytosol)

5. 4-Aminobutanoate:2-oxoglutarate aminotransferase, EC 2.6.1.19
   2-Oxoglutarate + GABA <-> L-Glutamate + 4-Oxobutanoate  (cytosol)

6. L-aspartate:L-glutamine amido-ligase (AMP-forming), EC 6.3.5.4
   H2O + ATP + L-Aspartate + L-Glutamine -> PPi + AMP + L-Glutamate + L-Asparagine  (cytosol)

7. L-Asparagine amidohydrolase, EC 3.5.1.1, 3.5.1.38
   H2O + L-Asparagine -> NH3 + L-Aspartate  (cytosol)

8. L-Aspartic acid:oxygen oxidoreductase (deaminating), EC 1.4.3.2, 1.4.3.16
   H2O + O2 + L-Aspartate -> NH3 + H2O2 + Oxaloacetate  (cytosol)

9. L-Aspartate:ammonia ligase (AMP-forming), EC 6.3.1.1
   ATP + NH3 + L-Aspartate -> PPi + AMP + L-Asparagine  (cytosol)

10. L-Aspartate ammonia-lyase, EC 3.5.1.38, 4.3.1.1
   L-Aspartate -> NH3 + Fumarate  (cytosol)

11. L-Citrulline:L-aspartate ligase (AMP-forming), EC 6.3.4.5
   ATP + L-Aspartate + Citrulline <-> PPi + AMP + L-Argininosuccinate  (cytosol)

12. N-(L-Argininosuccinate) arginie-lyase, EC 4.3.2.1
   L-Argininosuccinate -> L-Arginine + Fumarate  (cytosol)

13. L-Glutamine:D-fructose-6-phosphate aminotransferase (hexose, EC 2.6.1.16
   L-Glutamine + D-fructose-6-phosphate -> L-Glutamate + D-Glucosamine phosphate  (cytosol)

14. L-Glutamate:NADP+ oxidoreductase (deaminating), EC 1.4.1.3, 1.4.1.4
   NADPH + NH3 + 2-Oxoglutarate + H+ -> H2O + NADP + L-Glutamate  (cytosol)

15. 2-Oxosuccinamate amidohydrolase, EC 3.5.1.3
   H2O + 2-Oxosuccinamate -> NH3 + Oxaloacetate  (cytosol)

16. L-Alanine:NAD+ oxidoreductase (deaminating), EC 1.4.1.1
   NADH + NH3 + Pyruvate + H+ -> H2O + NAD + L-Alanine  (cytosol)

Subsystem: Alanine, aspartate and glutamate metabolism